One subsystem of model_aferrooxidans_tese (ruirnunes/MicrobialCommunity), a genome-scale metabolic model of an organism or community that the file does not name: 47 reactions and 11 genes.

reaction | equation | compartment | EC | gene rule | PMID
(3R)-3-Hydroxyoctanoyl-[acyl-carrier protein] => trans-Oct-2-enoyl-[acp] + H2O | (3R)-3-Hydroxyoctanoyl-[acyl-carrier protein] → trans-Oct-2-enoyl-[acp] + H2O | cytoplasmic | 4.2.1.59, 2.3.1.86, 2.3.1.85 | Afer_1728 | -
trans-Oct-2-enoyl-[acp] + NADPH + H+ => Octanoyl-[acp] + NADP+ | trans-Oct-2-enoyl-[acp] + NADPH + H+ → NADP+ + Octanoyl-[acp] | cytoplasmic | 1.3.1.104, 1.3.1.10, 2.3.1.86, 2.3.1.85 | Afer_1057 | -
Octanoyl-[acp] + Malonyl-[acyl-carrier protein] => 3-Oxodecanoyl-[acp] + CO2 + Acyl-carrier protein | Malonyl-[acyl-carrier protein] + Octanoyl-[acp] → 3-Oxodecanoyl-[acp] + CO2 + Acyl-carrier protein | cytoplasmic | 2.3.1.179, 2.3.1.86, 2.3.1.85, 2.3.1.41 | Afer_1089 | -
3-Oxodecanoyl-[acp] + NADPH => (3R)-3-Hydroxydecanoyl-[acyl-carrier protein] + NADP+ | NADPH + 3-Oxodecanoyl-[acp] + H+ → NADP+ + (3R)-3-Hydroxydecanoyl-[acyl-carrier protein] | cytoplasmic | 1.1.1.100, 2.3.1.86, 2.3.1.85 | Afer_1444 or Afer_1087 or Afer_1630 | -
(3R)-3-Hydroxydecanoyl-[acyl-carrier protein] => trans-Dec-2-enoyl-[acp] + H2O | (3R)-3-Hydroxydecanoyl-[acyl-carrier protein] → trans-Dec-2-enoyl-[acp] + H2O | cytoplasmic | 4.2.1.59, 2.3.1.86, 2.3.1.85 | Afer_1728 | -
trans-Dec-2-enoyl-[acp] + NADPH + H+ => Decanoyl-[acp] + NADP+ | NADPH + trans-Dec-2-enoyl-[acp] + H+ → NADP+ + Decanoyl-[acp] | cytoplasmic | 1.3.1.104, 1.3.1.10, 2.3.1.86, 2.3.1.85 | Afer_1057 | -
Decanoyl-[acp] + Malonyl-[acyl-carrier protein] => 3-Oxododecanoyl-[acp] + CO2 + Acyl-carrier protein | Malonyl-[acyl-carrier protein] + Decanoyl-[acp] → 3-Oxododecanoyl-[acp] + CO2 + Acyl-carrier protein | cytoplasmic | 2.3.1.179, 2.3.1.86, 2.3.1.85, 2.3.1.41 | Afer_1089 | -
3-Oxododecanoyl-[acp] + NADPH + H+ => (R)-3-Hydroxydodecanoyl-[acp] + NADP+ | NADPH + 3-Oxododecanoyl-[acp] + H+ → NADP+ + (R)-3-Hydroxydodecanoyl-[acp] | cytoplasmic | 1.1.1.100, 2.3.1.86, 2.3.1.85 | Afer_1444 or Afer_1087 or Afer_1630 | -
(R)-3-Hydroxydodecanoyl-[acp] => trans-Dodec-2-enoyl-[acp] + H2O | (R)-3-Hydroxydodecanoyl-[acp] → trans-Dodec-2-enoyl-[acp] + H2O | cytoplasmic | 4.2.1.59, 2.3.1.86, 2.3.1.85 | Afer_1728 | -
trans-Dodec-2-enoyl-[acp] + NADH + H+ => Dodecanoyl-[acyl-carrier protein] + NAD+ | trans-Dodec-2-enoyl-[acp] + NADH + H+ → NAD+ + Dodecanoyl-[acyl-carrier protein] | cytoplasmic | 1.3.1.9 | Afer_1232 | -
Dodecanoyl-[acyl-carrier protein] + Malonyl-[acyl-carrier protein] => 3-Oxotetradecanoyl-[acp] + CO2 + Acyl-carrier protein | Malonyl-[acyl-carrier protein] + Dodecanoyl-[acyl-carrier protein] → 3-Oxotetradecanoyl-[acp] + CO2 + Acyl-carrier protein | cytoplasmic | 2.3.1.179, 2.3.1.86, 2.3.1.85, 2.3.1.41 | Afer_1089 | -
3-Oxotetradecanoyl-[acp] + NADPH + H+ => (3R)-3-Hydroxytetradecanoyl-[acyl-carrier protein] + NADP+ | NADPH + 3-Oxotetradecanoyl-[acp] + H+ → NADP+ + (3R)-3-Hydroxytetradecanoyl-[acyl-carrier protein] | cytoplasmic | 1.1.1.100, 2.3.1.86, 2.3.1.85 | Afer_1444 or Afer_1087 or Afer_1630 | -
(3R)-3-Hydroxytetradecanoyl-[acyl-carrier protein] => trans-Tetradec-2-enoyl-[acp] + H2O | (3R)-3-Hydroxytetradecanoyl-[acyl-carrier protein] → trans-Tetradec-2-enoyl-[acp] + H2O | cytoplasmic | 4.2.1.59, 2.3.1.86, 2.3.1.85 | Afer_1728 | -
trans-Tetradec-2-enoyl-[acp] + NADPH + H+ => Tetradecanoyl-[acp] + NADP+ | trans-Tetradec-2-enoyl-[acp] + NADPH + H+ → NADP+ + Tetradecanoyl-[acp] | cytoplasmic | 1.3.1.104, 1.3.1.10, 2.3.1.86, 2.3.1.85 | Afer_1057 | -
Tetradecanoyl-[acp] + Malonyl-[acyl-carrier protein] => 3-Oxohexadecanoyl-[acp] + CO2 + Acyl-carrier protein | Malonyl-[acyl-carrier protein] + Tetradecanoyl-[acp] → CO2 + 3-Oxohexadecanoyl-[acp] + Acyl-carrier protein | cytoplasmic | 2.3.1.179, 2.3.1.86, 2.3.1.85, 2.3.1.41 | Afer_1089 | -
3-Oxohexadecanoyl-[acp] + NADPH + H+ => (3R)-3-Hydroxypalmitoyl-[acyl-carrier protein] + NADP+ | NADPH + 3-Oxohexadecanoyl-[acp] + H+ → (3R)-3-Hydroxypalmitoyl-[acyl-carrier protein] + NADP+ | cytoplasmic | 1.1.1.100, 2.3.1.86, 2.3.1.85 | Afer_1444 or Afer_1087 or Afer_1630 | -
(3R)-3-Hydroxypalmitoyl-[acyl-carrier protein] => trans-Hexadec-2-enoyl-[acp] + H2O | (3R)-3-Hydroxypalmitoyl-[acyl-carrier protein] → trans-Hexadec-2-enoyl-[acp] + H2O | cytoplasmic | 4.2.1.59, 2.3.1.86, 2.3.1.85 | Afer_1728 | -
trans-Hexadec-2-enoyl-[acp] + NADPH + H+ => Hexadecanoyl-[acp] + NADP+ | NADPH + trans-Hexadec-2-enoyl-[acp] + H+ → NADP+ + Hexadecanoyl-[acp] | cytoplasmic | 1.3.1.104, 1.3.1.10, 2.3.1.86, 2.3.1.85 | Afer_1057 | -
Hexadecanoyl-[acp] + H2O => Acyl-carrier protein + Hexadecanoic acid | Hexadecanoyl-[acp] + H2O → Hexadecanoic acid + Acyl-carrier protein | cytoplasmic | 3.1.2.14, 2.3.1.85 | Afer_1834 | -
Octadecanoyl-[acyl-carrier protein] + H2O <=> Acyl-carrier protein + Octadecanoic acid | Octadecanoyl-[acyl-carrier protein] + H2O ⇌ Octadecanoic acid + Acyl-carrier protein | cytoplasmic | - | - | -
Malonyl-CoA + Acyl-carrier protein => CoA + Malonyl-[acyl-carrier protein] | Malonyl-CoA + Acyl-carrier protein → Malonyl-[acyl-carrier protein] + CoA | cytoplasmic | 2.3.1.86, 2.3.1.85, 2.3.1.39 | Afer_1085 | -
Butyryl-[acp] + Malonyl-[acyl-carrier protein] => 3-Oxohexanoyl-[acp] + CO2 + Acyl-carrier protein | Malonyl-[acyl-carrier protein] + Butyryl-[acp] → CO2 + 3-Oxohexanoyl-[acp] + Acyl-carrier protein | cytoplasmic | 2.3.1.179, 2.3.1.86, 2.3.1.85, 2.3.1.41 | Afer_1089 | -
3-Oxohexanoyl-[acp] + NADPH + H+ => (R)-3-Hydroxyhexanoyl-[acp] + NADP+ | NADPH + 3-Oxohexanoyl-[acp] + H+ → NADP+ + (R)-3-Hydroxyhexanoyl-[acp] | cytoplasmic | 1.1.1.100, 2.3.1.86, 2.3.1.85 | Afer_1444 or Afer_1087 or Afer_1630 | -
(R)-3-Hydroxyhexanoyl-[acp] => trans-Hex-2-enoyl-[acp] + H2O | (R)-3-Hydroxyhexanoyl-[acp] → H2O + trans-Hex-2-enoyl-[acp] | cytoplasmic | 4.2.1.59, 2.3.1.86, 2.3.1.85 | Afer_1728 | -
trans-Hex-2-enoyl-[acp] + NADPH + H+ => Hexanoyl-[acp] + NADP+ | NADPH + trans-Hex-2-enoyl-[acp] + H+ → Hexanoyl-[acp] + NADP+ | cytoplasmic | 1.3.1.104, 1.3.1.10, 2.3.1.86, 2.3.1.85 | Afer_1057 | -
Hexanoyl-[acp] + Malonyl-[acyl-carrier protein] => 3-Oxooctanoyl-[acp] + CO2 + Acyl-carrier protein | Hexanoyl-[acp] + Malonyl-[acyl-carrier protein] → 3-Oxooctanoyl-[acp] + CO2 + Acyl-carrier protein | cytoplasmic | 2.3.1.179, 2.3.1.86, 2.3.1.85, 2.3.1.41 | Afer_1089 | -
trans-Hex-2-enoyl-[acp] + NADH + H+ => Hexanoyl-[acp] + NAD+ | NADH + trans-Hex-2-enoyl-[acp] + H+ → Hexanoyl-[acp] + NAD+ | cytoplasmic | 1.3.1.9 | Afer_1232 | -
Acetyl-CoA + Malonyl-[acyl-carrier protein] => Acetoacetyl-[acp] + CoA + CO2 | Malonyl-[acyl-carrier protein] + Acetyl-CoA → CoA + CO2 + Acetoacetyl-[acp] | cytoplasmic | 1.14.13.226 | - | -
Acetoacetyl-[acp] + NADPH + H+ => (3R)-3-Hydroxybutanoyl-[acyl-carrier protein] + NADP+ | NADPH + Acetoacetyl-[acp] + H+ → NADP+ + (3R)-3-Hydroxybutanoyl-[acyl-carrier protein] | cytoplasmic | 1.1.1.100, 2.3.1.86, 2.3.1.85 | Afer_1444 or Afer_1087 or Afer_1630 | -
(3R)-3-Hydroxybutanoyl-[acyl-carrier protein] => But-2-enoyl-[acyl-carrier protein] + H2O | (3R)-3-Hydroxybutanoyl-[acyl-carrier protein] → But-2-enoyl-[acyl-carrier protein] + H2O | cytoplasmic | 4.2.1.59, 2.3.1.86, 2.3.1.85 | Afer_1728 | -
But-2-enoyl-[acyl-carrier protein] + NADPH + H+ => Butyryl-[acp] + NADP+ | But-2-enoyl-[acyl-carrier protein] + NADPH + H+ → NADP+ + Butyryl-[acp] | cytoplasmic | 1.3.1.104, 1.3.1.10, 2.3.1.86, 2.3.1.85 | Afer_1057 | -
But-2-enoyl-[acyl-carrier protein] + NADH + H+ => Butyryl-[acp] + NAD+ | But-2-enoyl-[acyl-carrier protein] + NADH + H+ → NAD+ + Butyryl-[acp] | cytoplasmic | 1.3.1.9 | Afer_1232 | -
Hexadecanoyl-[acp] + Malonyl-[acyl-carrier protein] => 3-Oxostearoyl-[acp] + Acyl-carrier protein + CO2 | Malonyl-[acyl-carrier protein] + Hexadecanoyl-[acp] → CO2 + 3-Oxostearoyl-[acp] + Acyl-carrier protein | cytoplasmic | 2.3.1.199, 2.3.1.179, 2.3.1.41 | Afer_1089 | -
3-Oxostearoyl-[acp] + NADPH + H+ => (R)-3-Hydroxyoctadecanoyl-[acp] + NADP+ | NADPH + 3-Oxostearoyl-[acp] + H+ → NADP+ + (R)-3-Hydroxyoctadecanoyl-[acp] | cytoplasmic | 1.1.1.100 | Afer_1630 or Afer_1444 or Afer_1087 | -
(R)-3-Hydroxyoctadecanoyl-[acp] => (2E)-Octadecenoyl-[acp] + H2O | (R)-3-Hydroxyoctadecanoyl-[acp] → (2E)-Octadecenoyl-[acp] + H2O | cytoplasmic | - | - | -
(2E)-Octadecenoyl-[acp] + NADH + H+ => Octadecanoyl-[acyl-carrier protein] + NAD+ | (2E)-Octadecenoyl-[acp] + NADH + H+ → Octadecanoyl-[acyl-carrier protein] + NAD+ | cytoplasmic | 1.3.1.9 | Afer_1232 | -
Acyl-[acyl-carrier protein] + Malonyl-[acyl-carrier protein] => 3-Oxoacyl-[acyl-carrier protein] + CO2 + Acyl-carrier protein | Malonyl-[acyl-carrier protein] + Acyl-[acyl-carrier protein] → CO2 + 3-Oxoacyl-[acyl-carrier protein] + Acyl-carrier protein | cytoplasmic | 2.3.1.179, 2.3.1.41 | Afer_1089 | -
(3R)-3-Hydroxyacyl-[acyl-carrier protein] + NADP+ <=> 3-Oxoacyl-[acyl-carrier protein] + NADPH + H+ | NADP+ + (3R)-3-Hydroxyacyl-[acyl-carrier protein] ⇌ NADPH + 3-Oxoacyl-[acyl-carrier protein] + H+ | cytoplasmic | 1.1.1.100 | Afer_1087 or Afer_1630 or Afer_1444 | -
trans-Hexadec-2-enoyl-[acp] + NADH + H+ => Hexadecanoyl-[acp] + NAD+ | NADH + trans-Hexadec-2-enoyl-[acp] + H+ → NAD+ + Hexadecanoyl-[acp] | cytoplasmic | 1.3.1.9 | Afer_1232 | -
Tetradecanoyl-[acp] + H2O => Acyl-carrier protein + Tetradecanoic acid | Tetradecanoyl-[acp] + H2O → Tetradecanoic acid + Acyl-carrier protein | cytoplasmic | 3.1.2.14 | Afer_1834 | -
trans-Tetradec-2-enoyl-[acp] + NADH + H+ => Tetradecanoyl-[acp] + NAD+ | trans-Tetradec-2-enoyl-[acp] + NADH + H+ → NAD+ + Tetradecanoyl-[acp] | cytoplasmic | 1.3.1.9 | Afer_1232 | -
trans-Dodec-2-enoyl-[acp] + NADPH + H+ => Dodecanoyl-[acyl-carrier protein] + NADP+ | trans-Dodec-2-enoyl-[acp] + NADPH + H+ → NADP+ + Dodecanoyl-[acyl-carrier protein] | cytoplasmic | 1.3.1.104, 1.3.1.10, 2.3.1.86, 2.3.1.85 | Afer_1057 | -
trans-Dec-2-enoyl-[acp] + NADH + H+ => Decanoyl-[acp] + NAD+ | trans-Dec-2-enoyl-[acp] + NADH + H+ → Decanoyl-[acp] + NAD+ | cytoplasmic | 1.3.1.9 | Afer_1232 | -
trans-Oct-2-enoyl-[acp] + NADH + H+ => Octanoyl-[acp] + NAD+ | trans-Oct-2-enoyl-[acp] + NADH + H+ → Octanoyl-[acp] + NAD+ | cytoplasmic | 1.3.1.9 | Afer_1232 | -
ATP + Acetyl-CoA + HCO3- => ADP + Orthophosphate + Malonyl-CoA | ATP + HCO3- + Acetyl-CoA + H+ → ADP + Orthophosphate + Malonyl-CoA | cytoplasmic | 6.4.1.2 | Afer_0730 or Afer_1032 | -
(3R)-3-Hydroxyacyl-[acyl-carrier protein] <=> trans-2,3-Dehydroacyl-[acyl-carrier protein] + H2O | (3R)-3-Hydroxyacyl-[acyl-carrier protein] ⇌ trans-2,3-Dehydroacyl-[acyl-carrier protein] + H2O | cytoplasmic | 4.2.1.59 | Afer_1728 | -
Acyl-[acyl-carrier protein] + NADP+ <=> trans-2,3-Dehydroacyl-[acyl-carrier protein] + NADPH + H+ | NADP+ + 2 CO2 + Acyl-[acyl-carrier protein] + 11 H+ ⇌ NADPH + trans-2,3-Dehydroacyl-[acyl-carrier protein] + 4 H2O | cytoplasmic | 1.3.1.104, 1.3.1.10 | Afer_1057 | -

Genes: Afer_1089, Afer_1728, Afer_1232, Afer_1057, Afer_1630, Afer_1444, Afer_1087, Afer_1085, Afer_1834, Afer_0730, Afer_1032

Subsystem: Fatty acid biosynthesis